Tyrosine metabolism in Staphylococcus epidermidis VCU109
Subsystem of AGORA2 Staphylococcus epidermidis VCU109, a genome-scale metabolic model of Staphylococcus epidermidis VCU109, version 2.01. It holds 7 reactions and 14 genes.

1. 3, 4-Dihydroxyphenylethyleneglycol:NAD+ Oxidoreductase, EC 1.1.1.1
   3,4-Dihydroxymandelaldehyde + proton + Nicotinamide adenine dinucleotide - reduced ⇌ 3,4-Dihydroxyphenylethyleneglycol + Nicotinamide adenine dinucleotide  (cytosol)
   Genes: SEVCU107_RS08690 or WP_001829310.1 or SEVCU107_RS03210 or WP_002470719.1 or SEVCU107_RS10615 or EQW00_RS02195 [WP_002456033.1]

2. 2-oxo-hept-3-ene-1,7-dioate hydratase, EC 4.2.1.-
   2-Oxohept-3-ene-1,7-dioate + Water → 2,4-Dihydroxyhept-2-enedioate  (cytosol)
   Genes: SEVCU107_RS06310

3. prephenate dehydrogenase, EC 1.3.1.12
   Nicotinamide adenine dinucleotide + Prephenate → 3-(4-hydroxyphenyl)pyruvate + Carbon dioxide + Nicotinamide adenine dinucleotide - reduced  (cytosol)
   Genes: 904330.3.1333_15.peg

4. 4-Hydroxyphenylpyruvate:oxygen oxidoreductase (decarboxylating)
   2 3-(4-hydroxyphenyl)pyruvate + O2 → 2 4-hydroxyphenylacetate + 2 Carbon dioxide  (cytosol)
   Genes: EQW00_RS02175 [WP_001832342.1]

5. Tyrosine Transaminase, EC 2.6.1.1, 2.6.1.5, 2.6.1.57, 2.6.1.9
   2-Oxoglutarate + L-tyrosine ⇌ 3-(4-hydroxyphenyl)pyruvate + L-glutamate  (cytosol)
   Genes: 904330.3.283_21.peg

6. PrephenateNADP+ oxidoreductase(decarboxylating), EC 1.3.1.13
   Nicotinamide adenine dinucleotide phosphate + Prephenate → 3-(4-hydroxyphenyl)pyruvate + Carbon dioxide + Nicotinamide adenine dinucleotide phosphate - reduced  (cytosol)
   Genes: EQW00_RS07430 [WP_001831297.1] or SEVCU107_RS04470

7. ATP:[protein]-L-tyrosine O-phosphotransferase (receptor-type)
   ATP + proton + Protein tyrosine ⇌ Protein Tyrosine Phosphate + ADP  (cytosol)
   Genes: WP_002439609.1 or WP_002440376.1